Citrate cycle (TCA cycle) in Clostridium novyi NT
Subsystem of Clostridium_18 (cgj-tang/MAMBO_MCMC_run), a genome-scale metabolic model of Clostridium novyi NT. It holds 5 reactions and 5 genes.
The model file names no subsystems; reactions are grouped by the subsystem or pathway that their identifiers have in BiGG, VMH, KEGG or MetaCyc, so a group may be only a fragment of its pathway.

reaction | equation | compartment | EC | gene rule | PMID
Isocitrate:NAD+ oxidoreductase (decarboxylating) | NAD + Isocitrate → NADH + CO2 + 2-Oxoglutarate | cytosol_0 | 1.1.1.286, 1.1.1.41 | fig|386415.7.peg.1680 | -
S malate hydro lyase fumarate forming | L-Malate ⇌ H2O + Fumarate | cytosol_0 | 4.2.1.2 | (fig|386415.7.peg.1157) or (fig|386415.7.peg.1158) | -
isocitrate hydro lyase cis aconitate forming | Isocitrate ⇌ H2O + cis-Aconitate | cytosol_0 | 4.2.1.3 | (fig|386415.7.peg.1681) and unknown gene | -
citrate hydro lyase cis aconitate forming | Citrate ⇌ H2O + cis-Aconitate | cytosol_0 | 4.2.1.3, 4.2.1.4 | unknown gene and (fig|386415.7.peg.1681) | -
acetyl CoA oxaloacetate C acetyltransferase thioester hydrolysing | H2O + Acetyl-CoA + Oxaloacetate → CoA + H+ + Citrate | cytosol_0 | 2.3.3.1, 2.3.3.16, 2.3.3.3 | fig|386415.7.peg.1773 | -

Genes: fig|386415.7.peg.1680, fig|386415.7.peg.1157, fig|386415.7.peg.1158, fig|386415.7.peg.1681, fig|386415.7.peg.1773